CH8-bin.7 (IdunBurgos/Enrichment_cultures_GEM_analysis): Transport
Organism: an organism or community that the file does not name
106 reactions and 61 genes.
The model file names no subsystems; reactions are grouped by the subsystem or pathway that their identifiers have in BiGG, VMH, KEGG or MetaCyc, so a group may be only a fragment of its pathway.

- 2-Phosphoglycolate [extracellular space] + H+ [extracellular space] <-> 2-Phosphoglycolate [cytosol] + H+ [cytosol]. 2 Phosphoglycolate transport inout via proton symport, no gene assigned. MetaNetX MNXR94822.
- Acetate [cytosol] + H+ [extracellular space] -> Acetate [extracellular space] + H+ [cytosol]. Acetate reversible transport via proton symport, no gene assigned.
- L-Alanine [extracellular space] + ATP [cytosol] + H2O [cytosol] -> ADP [cytosol] + L-Alanine [cytosol] + H+ [cytosol] + Phosphate [cytosol]. L-alanine transport via ABC system, encoded by gene337 or gene338. MetaNetX MNXR95703.
- Phosphoenolpyruvate [cytosol] + D-Xylose [extracellular space] -> Pyruvate [cytosol] + D-Xylulose 5-phosphate [cytosol]. ARApts, no gene assigned.
- L-Arabinose [extracellular space] + ATP [cytosol] + H2O [cytosol] -> ADP [cytosol] + L-Arabinose [cytosol] + H+ [cytosol] + Phosphate [cytosol]. L-arabinose transport via ABC system (EC 3.6.3.17), encoded by gene222 and gene382. MetaNetX MNXR95935.
- L-Aspartate [extracellular space] + ATP [cytosol] + H2O [cytosol] -> ADP [cytosol] + L-Aspartate [cytosol] + H+ [cytosol] + Phosphate [cytosol]. L-aspartate transport via ABC system (EC 3.6.3.21), encoded by gene337 or gene338 or (gene337 and gene338). Rhea 29039, 29040; MetaNetX MNXR96103.
- ATP [cytosol] + Biotin [extracellular space] + H2O [cytosol] -> ADP [cytosol] + Biotin [cytosol] + H+ [cytosol] + Phosphate [cytosol]. Biotin ABC transporter, encoded by gene149 and gene150 and gene151.
- ATP [cytosol] + Calcium [cytosol] + H2O [cytosol] -> ADP [cytosol] + Calcium [extracellular space] + H+ [cytosol] + Phosphate [cytosol]. Calcium efflux  via ABC system (EC 3.6.3.8), encoded by gene486. Rhea 18105, 18106; MetaNetX MNXR96435.
- ATP [cytosol] + Cadmium [cytosol] + H2O [cytosol] -> ADP [cytosol] + Cadmium [extracellular space] + H+ [cytosol] + Phosphate [cytosol]. Cadmium transport out via ABC system (EC 3.6.3.3, 3.6.3.46), encoded by gene719. Rhea 12132, 12133; MetaNetX MNXR96495.
- ATP [cytosol] + Cellobiose [extracellular space] + H2O [cytosol] -> ADP [cytosol] + Cellobiose [cytosol] + H+ [cytosol] + Phosphate [cytosol]. Cellobiose transport via ATP transporter, encoded by gene354 or gene355. MetaNetX MNXR96587.
- ATP [cytosol] + Cellulose (n=4 repeating units) [extracellular space] + H2O [cytosol] -> ADP [cytosol] + Cellulose (n=4 repeating units) [cytosol] + H+ [cytosol] + Phosphate [cytosol]. Oligo-cellulose transport via ABC system, encoded by gene355. MetaNetX MNXR96590.
- Citrate [extracellular space] + H+ [extracellular space] + Manganese [extracellular space] -> Citrate [cytosol] + H+ [cytosol] + Manganese [cytosol]. Citrate transport in via Mn complex, no gene assigned. MetaNetX MNXR96741.
- ATP [cytosol] + L-Cysteine [extracellular space] + H2O [cytosol] -> ADP [cytosol] + L-Cysteine [cytosol] + H+ [cytosol] + Phosphate [cytosol]. L-cysteine transport via ABC system (EC 3.6.3.21), encoded by gene116 or gene337 or gene338. Rhea 29783, 29784; MetaNetX MNXR97025.
- ATP [cytosol] + Copper [extracellular space] + H2O [cytosol] -> ADP [cytosol] + Copper [cytosol] + H+ [cytosol] + Phosphate [cytosol]. Copper transport via ABC system (EC 3.6.3.4), encoded by gene160. Rhea 10376, 10377; MetaNetX MNXR96952.
- Dodecanoate (n-C12:0) [periplasm] + H+ [periplasm] -> Dodecanoate (n-C12:0) [cytosol] + H+ [cytosol]. Dodecanoate transport via proton symport, no gene assigned. MetaNetX MNXR97210.
- Dextrin [extracellular space] + H+ [extracellular space] -> Dextrin [cytosol] + H+ [cytosol]. Dextrin transport in via proton symport, no gene assigned. MetaNetX MNXR97260.
- Ala L asp L [extracellular space] + ATP [cytosol] + H2O [cytosol] -> ADP [cytosol] + Ala L asp L [cytosol] + H+ [cytosol] + Phosphate [cytosol]. Dipeptide transport via ABC system  ala asp, encoded by gene353 and gene630. Rhea 37263, 37264; MetaNetX MNXR97467.
- ATP [cytosol] + Gly glu L [extracellular space] + H2O [cytosol] -> ADP [cytosol] + Gly glu L [cytosol] + H+ [cytosol] + Phosphate [cytosol]. Dipeptide transport via ABC system  gly glu, encoded by gene353 and gene630. MetaNetX MNXR97468.
- ATP [cytosol] + H2O [cytosol] + Met L ala L C8H16N2O3S [extracellular space] -> ADP [cytosol] + H+ [cytosol] + Met L ala L C8H16N2O3S [cytosol] + Phosphate [cytosol]. Dipeptide transport via ABC system  met ala, encoded by gene353 and gene630. MetaNetX MNXR97470.
- ATP [cytosol] + Gly asp L [extracellular space] + H2O [cytosol] -> ADP [cytosol] + Gly asp L [cytosol] + H+ [cytosol] + Phosphate [cytosol]. Dipeptide transport via ABC system  gly asp, encoded by gene353 and gene630. MetaNetX MNXR142734.
- ATP [cytosol] + Gly pro L C7H12N2O3 [extracellular space] + H2O [cytosol] -> ADP [cytosol] + Gly pro L C7H12N2O3 [cytosol] + H+ [cytosol] + Phosphate [cytosol]. Dipeptide transport via ABC system  gly pro L, encoded by gene353 and gene630. MetaNetX MNXR97472.
- ATP [cytosol] + Cys Gly [extracellular space] + H2O [cytosol] -> ADP [cytosol] + Cys Gly [cytosol] + H+ [cytosol] + Phosphate [cytosol]. Dipeptide transport via ABC system  cgly, encoded by gene353 and gene630. MetaNetX MNXR96656.
- Ala L glu L [extracellular space] + ATP [cytosol] + H2O [cytosol] -> ADP [cytosol] + Ala L glu L [cytosol] + H+ [cytosol] + Phosphate [cytosol]. Dipeptide transport via ABC system  ala glu, encoded by gene353 and gene630. MetaNetX MNXR97474.
- ATP [cytosol] + Gly asn L [extracellular space] + H2O [cytosol] -> ADP [cytosol] + Gly asn L [cytosol] + H+ [cytosol] + Phosphate [cytosol]. Dipeptide transport via ABC system  gly asn, encoded by gene353 and gene630. MetaNetX MNXR97479.
- D-Fructose 6-phosphate [extracellular space] + 2 Phosphate [cytosol] -> D-Fructose 6-phosphate [cytosol] + 2 Phosphate [extracellular space]. Fructose 6 phosphate transport via phosphate antiport, no gene assigned. MetaNetX MNXR99079.
- ATP [cytosol] + Iron (Fe3+) [extracellular space] + H2O [cytosol] -> ADP [cytosol] + Iron (Fe3+) [cytosol] + H+ [cytosol] + Phosphate [cytosol]. Iron (III) transport via ABC system (EC 3.6.3.30), encoded by gene459 or gene460 or (gene459 and gene460). Rhea 12332, 12333; MetaNetX MNXR99525.
- ATP [cytosol] + 2 Citrate [extracellular space] + Iron (Fe3+) [extracellular space] + H2O [cytosol] -> ADP [cytosol] + 2 Citrate [cytosol] + Iron (Fe3+) [cytosol] + H+ [cytosol] + Phosphate [cytosol]. Iron  III  dicitrate transport via ABC system, encoded by gene459. MetaNetX MNXR99538.
- ATP [cytosol] + D-Galactose [extracellular space] + H2O [cytosol] -> ADP [cytosol] + D-Galactose [cytosol] + H+ [cytosol] + Phosphate [cytosol]. D-galactose transport via ABC system (EC 3.6.3.17), encoded by gene566 or (gene418 and gene970). MetaNetX MNXR100023.
- ATP [cytosol] + D-Glucose [extracellular space] + H2O [cytosol] -> ADP [cytosol] + D-Glucose [cytosol] + H+ [cytosol] + Phosphate [cytosol]. D-glucose transport via ABC system (EC 3.6.3.17), encoded by gene811 or (gene1446 and gene1447 and gene739). MetaNetX MNXR100236.
- ATP [cytosol] + L-Glutamine [extracellular space] + H2O [cytosol] -> ADP [cytosol] + L-Glutamine [cytosol] + H+ [cytosol] + Phosphate [cytosol]. L-glutamine transport via ABC system (EC 3.6.3.21), encoded by gene116 or gene337 or gene338. Rhea 29895, 29896; MetaNetX MNXR100258.
- ATP [cytosol] + Beta-1,3/1,4-glucan (Barley, n=6, Glc beta1->3,4 Glc) [extracellular space] + H2O [cytosol] -> ADP [cytosol] + Beta-1,3/1,4-glucan (Barley, n=6, Glc beta1->3,4 Glc) [cytosol] + H+ [cytosol] + Phosphate [cytosol]. Glucan transport via ATP transporter, encoded by gene353 and gene355. MetaNetX MNXR100279.
- ATP [cytosol] + Beta-1,3/1,4-glucan (Barley, n=4, Glc beta1->3,4 Glc) [extracellular space] + H2O [cytosol] -> ADP [cytosol] + Beta-1,3/1,4-glucan (Barley, n=4, Glc beta1->3,4 Glc) [cytosol] + H+ [cytosol] + Phosphate [cytosol]. Glucan transport via ATP transporter, encoded by gene353 and gene355. MetaNetX MNXR100280.
- ATP [cytosol] + L-Glutamate [extracellular space] + H2O [cytosol] -> ADP [cytosol] + L-Glutamate [cytosol] + H+ [cytosol] + Phosphate [cytosol]. L-glutamate transport via ABC system (EC 3.6.3.21), encoded by gene337 or gene338 or (gene210 and gene337) or (gene337 and gene338). Rhea 29035, 29036; MetaNetX MNXR100299.
- Glycerol 3-phosphate [extracellular space] + H+ [extracellular space] -> Glycerol 3-phosphate [cytosol] + H+ [cytosol]. Glycerol 3 phosphate transport in via proton symport, no gene assigned. MetaNetX MNXR100309.
- ATP [cytosol] + Glycerol 3-phosphate [extracellular space] + H2O [cytosol] -> ADP [cytosol] + Glycerol 3-phosphate [cytosol] + H+ [cytosol] + Phosphate [cytosol]. Sn-Glycerol 3-phosphate transport via ABC system (EC 3.6.3.20), encoded by gene614 or (gene614 and gene739). Rhea 21668, 21669; MetaNetX MNXR100320.
- Glycerol 3-phosphate [extracellular space] + Phosphate [cytosol] -> Glycerol 3-phosphate [cytosol] + Phosphate [extracellular space]. Glycerol-3-phosphate : phosphate antiporter, no gene assigned. Rhea 29015, 29016; MetaNetX MNXR100321.
- ATP [cytosol] + Reduced glutathione [extracellular space] + H2O [cytosol] -> ADP [cytosol] + Reduced glutathione [cytosol] + H+ [cytosol] + Phosphate [cytosol]. Glutathione transport, encoded by gene116 or gene337.
- Hydrogen sulfide [cytosol] <-> Hydrogen sulfide [extracellular space]. H2s transport (diffusion), spontaneous (no gene). MetaNetX MNXR100494.
- ATP [cytosol] + H2O [cytosol] + L-Histidine [extracellular space] -> ADP [cytosol] + H+ [cytosol] + L-Histidine [cytosol] + Phosphate [cytosol]. L-histidine transport via ABC system (EC 3.6.3.21), encoded by gene337 or gene338. Rhea 29891, 29892; MetaNetX MNXR100644.
- ATP [cytosol] + H2O [cytosol] + L-Isoleucine [extracellular space] -> ADP [cytosol] + H+ [cytosol] + L-Isoleucine [cytosol] + Phosphate [cytosol]. L-isoleucine transport via ABC system, encoded by gene337 or gene338. Rhea 29819, 29820; MetaNetX MNXR100821.
- H+ [extracellular space] + L-Isoleucine [extracellular space] -> H+ [cytosol] + L-Isoleucine [cytosol]. L isoleucine reversible transport via proton symport, no gene assigned. MetaNetX MNXR100822.
- ATP [cytosol] + H2O [cytosol] + Myo-Inositol [extracellular space] -> ADP [cytosol] + H+ [cytosol] + Myo-Inositol [cytosol] + Phosphate [cytosol]. Inositol transport in via ABC transport, encoded by gene739. MetaNetX MNXR100846.
- ATP [cytosol] + H2O [cytosol] + Lactose [extracellular space] -> ADP [cytosol] + H+ [cytosol] + Lactose [cytosol] + Phosphate [cytosol]. Lactose transport via ABC system (import), encoded by gene353 or (gene1446 and gene1447). MetaNetX MNXR101024.
- ATP [cytosol] + H2O [cytosol] + L-Leucine [extracellular space] -> ADP [cytosol] + H+ [cytosol] + L-Leucine [cytosol] + Phosphate [cytosol]. L-leucine transport via ABC system, encoded by gene337 or gene338. Rhea 29807, 29808; MetaNetX MNXR101054.
- H+ [extracellular space] + L-Leucine [extracellular space] -> H+ [cytosol] + L-Leucine [cytosol]. L leucine reversible transport via proton symport, no gene assigned. MetaNetX MNXR101055.
- ATP [cytosol] + H2O [cytosol] + Laminaribiose [extracellular space] -> ADP [cytosol] + H+ [cytosol] + Laminaribiose [cytosol] + Phosphate [cytosol]. Laminoribiose transport via ABC-transporter, encoded by gene354. MetaNetX MNXR101099.
- ATP [cytosol] + H2O [cytosol] + Maltoheptaose [extracellular space] -> ADP [cytosol] + H+ [cytosol] + Maltoheptaose [cytosol] + Phosphate [cytosol]. MALTHPabc, encoded by gene811. MetaNetX MNXR101352.
- ATP [cytosol] + H2O [cytosol] + Maltohexaose [extracellular space] -> ADP [cytosol] + H+ [cytosol] + Maltohexaose [cytosol] + Phosphate [cytosol]. Maltohexaose transport via ABC system, encoded by gene869. MetaNetX MNXR101353.
- ATP [cytosol] + H2O [cytosol] + Maltotriose [extracellular space] -> ADP [cytosol] + H+ [cytosol] + Maltotriose [cytosol] + Phosphate [cytosol]. Maltotriose transport via ABC system (EC 3.6.3), encoded by gene869. MetaNetX MNXR101358.
- ATP [cytosol] + H2O [cytosol] + Maltose [extracellular space] -> ADP [cytosol] + H+ [cytosol] + Maltose [cytosol] + Phosphate [cytosol]. Maltose transport via ABC system (EC 3.6.3.19), encoded by gene614 or gene811 or gene869 or (gene1446 and gene1447 and gene739) or (gene166 and gene870 and gene871). Rhea 22132, 22133; MetaNetX MNXR101362.
- H+ [extracellular space] + D-Mannose 1-phosphate [extracellular space] <-> H+ [cytosol] + D-Mannose 1-phosphate [cytosol]. MAN1P transport inout via proton symport, no gene assigned. MetaNetX MNXR101377.
- ATP [cytosol] + H2O [cytosol] + Mannobiose (beta-1,4) [extracellular space] -> ADP [cytosol] + H+ [cytosol] + Mannobiose (beta-1,4) [cytosol] + Phosphate [cytosol]. Mannobiose transport via ABC transporter, encoded by gene355. MetaNetX MNXR101393.
- ATP [cytosol] + H2O [cytosol] + Mannotriose (beta-1,4) [extracellular space] -> ADP [cytosol] + H+ [cytosol] + Mannotriose (beta-1,4) [cytosol] + Phosphate [cytosol]. Mannotriose transport via ABC transporter, encoded by gene355. MetaNetX MNXR101398.
- ATP [cytosol] + H2O [cytosol] + D-Methionine [extracellular space] -> ADP [cytosol] + H+ [cytosol] + D-Methionine [cytosol] + Phosphate [cytosol]. D-methionine transport via ABC system, encoded by gene1171 or gene134 or gene135 or (gene117 and gene133). Rhea 29767, 29768; MetaNetX MNXR101472.
- ATP [cytosol] + H2O [cytosol] + L methionine R oxide [extracellular space] -> ADP [cytosol] + H+ [cytosol] + L methionine R oxide [cytosol] + Phosphate [cytosol]. L methionine R oxide transport via ABC system, encoded by gene1171 or gene135. MetaNetX MNXR101487.
- ATP [cytosol] + H2O [cytosol] + L Methionine S oxide [extracellular space] -> ADP [cytosol] + H+ [cytosol] + L Methionine S oxide [cytosol] + Phosphate [cytosol]. L methionine S oxide transport via ABC system, encoded by gene1171 or gene135. MetaNetX MNXR101482.
- ATP [cytosol] + H2O [cytosol] + L-Methionine [extracellular space] -> ADP [cytosol] + H+ [cytosol] + L-Methionine [cytosol] + Phosphate [cytosol]. L-methionine transport via ABC system, encoded by gene1171 or gene134 or gene135 or gene337 or gene338. Rhea 29779, 29780; MetaNetX MNXR101489.
- Magnesium [cytosol] <-> Magnesium [extracellular space]. Magnesium transport in/out via permease (no H+), encoded by gene206 or gene699 or gene887. Rhea 29827, 29828; MetaNetX MNXR101507.
- ATP [cytosol] + H2O [cytosol] + Manganese [extracellular space] -> ADP [cytosol] + H+ [cytosol] + Manganese [cytosol] + Phosphate [cytosol]. Manganese transport via ABC system (EC 3.6.3.35), encoded by gene747 or (gene1235 and gene1236 and gene1237 and gene1238). Rhea 17365, 17366; MetaNetX MNXR101680.
- ATP [cytosol] + H2O [cytosol] + Nickel [extracellular space] -> ADP [cytosol] + H+ [cytosol] + Nickel [cytosol] + Phosphate [cytosol]. Nickel transport via ABC system (EC 3.6.3.24), encoded by gene135. Rhea 15557, 15558; MetaNetX MNXR101959.
- H+ [extracellular space] + Nitrite [extracellular space] -> H+ [cytosol] + Nitrite [cytosol]. Nitrite transport in via proton symport, reversible, no gene assigned. MetaNetX MNXR101984.
- H+ [extracellular space] + Nitrate [cytosol] -> H+ [cytosol] + Nitrate [extracellular space]. Nitrate transport in via proton symport, no gene assigned. MetaNetX MNXR101994.
- H+ [extracellular space] + L-Phenylalanine [extracellular space] -> H+ [cytosol] + L-Phenylalanine [cytosol]. L phenylalanine reversible transport via proton symport, no gene assigned. Rhea 28923, 28924; MetaNetX MNXR102635.
- ATP [cytosol] + H2O [cytosol] + Phosphate [extracellular space] -> ADP [cytosol] + H+ [cytosol] + 2 Phosphate [cytosol]. Phosphate transport via ABC system (EC 3.6.3.27), encoded by gene328 or gene329 or gene330. Rhea 24440, 24441; MetaNetX MNXR102870.
- H2O [cytosol] + Sodium [cytosol] + Diphosphate [cytosol] -> H+ [cytosol] + Sodium [extracellular space] + 2 Phosphate [cytosol]. Inorganic diphosphatase (sodium translocation), no gene assigned. MetaNetX MNXR103072.
- ATP [cytosol] + H2O [cytosol] + Proline-histidine-glutamine tripeptide [extracellular space] -> ADP [cytosol] + H+ [cytosol] + Phosphate [cytosol] + Proline-histidine-glutamine tripeptide [cytosol]. Tripeptide Opp3 transport, encoded by gene629 and gene630 and gene631 and gene632.
- ATP [cytosol] + H2O [cytosol] + L-Proline [extracellular space] -> ADP [cytosol] + H+ [cytosol] + Phosphate [cytosol] + L-Proline [cytosol]. L-proline transport via ABC system, encoded by gene337 or gene338. Rhea 29815, 29816; MetaNetX MNXR103210.
- ATP [cytosol] + H2O [cytosol] + Putrescine [extracellular space] -> ADP [cytosol] + H+ [cytosol] + Phosphate [cytosol] + Putrescine [cytosol]. Putrescine transport via ABC system (EC 3.6.3.31), encoded by gene1386 or (gene1386 and gene1387 and gene1388 and gene1389). Rhea 29995, 29996; MetaNetX MNXR103338.
- H+ [extracellular space] + Raffinose [extracellular space] -> H+ [cytosol] + Raffinose [cytosol]. Raffinose transport in via proton symport, no gene assigned. MetaNetX MNXR103416.
- H+ [extracellular space] + Riboflavin C17H20N4O6 [extracellular space] -> H+ [cytosol] + Riboflavin C17H20N4O6 [cytosol]. Riboflavin transport in via proton symport, encoded by gene149 and gene150 and gene151. MetaNetX MNXR104030.
- ATP [cytosol] + H2O [cytosol] + D-Ribose [extracellular space] -> ADP [cytosol] + H+ [cytosol] + Phosphate [cytosol] + D-Ribose [cytosol]. D-ribose transport via ABC system (EC 3.6.3.17), encoded by gene811 or (gene1446 and gene1447 and gene739). Rhea 29903, 29904; MetaNetX MNXR104034.
- ATP [cytosol] + H2O [cytosol] + L-Rhamnose [extracellular space] -> ADP [cytosol] + H+ [cytosol] + Phosphate [cytosol] + L-Rhamnose [cytosol]. L-rhamnose transport (ATP-dependent), encoded by gene352. MetaNetX MNXR104040.
- ATP [cytosol] + H2O [cytosol] + Serine-glutamine-glycine tripeptide [extracellular space] -> ADP [cytosol] + H+ [cytosol] + Phosphate [cytosol] + Serine-glutamine-glycine tripeptide [cytosol]. Tripeptide transport, encoded by gene629 and gene630 and gene631 and gene632.
- ATP [cytosol] + H2O [cytosol] + Spermidine [extracellular space] -> ADP [cytosol] + H+ [cytosol] + Phosphate [cytosol] + Spermidine [cytosol]. Spermidine transport via ABC system (EC 3.6.3.31), encoded by gene1386 or gene1388. Rhea 29999, 30000; MetaNetX MNXR104494.
- ATP [cytosol] + H2O [cytosol] + Sucrose [periplasm] -> ADP [cytosol] + H+ [cytosol] + Phosphate [cytosol] + Sucrose [cytosol]. Sucrose ABC transporter (periplasm), encoded by gene739. MetaNetX MNXR104639.
- ATP [cytosol] + H2O [cytosol] + Sulfate [extracellular space] -> ADP [cytosol] + H+ [cytosol] + Phosphate [cytosol] + Sulfate [cytosol]. Sulfate transport via ABC system (EC 3.6.3.25), encoded by gene116 or gene484. Rhea 10192, 10193; MetaNetX MNXR104655.
- Sulfur [extracellular space] <-> Sulfur [cytosol]. Sulfur diffusion, spontaneous (no gene). MetaNetX MNXR138845.
- H+ [extracellular space] + L-Threonine [extracellular space] -> H+ [cytosol] + L-Threonine [cytosol]. L threonine reversible transport via proton symport, no gene assigned. Rhea 28883, 28884; MetaNetX MNXR104850.
- ATP [cytosol] + H2O [cytosol] + Trehalose [extracellular space] -> ADP [cytosol] + H+ [cytosol] + Phosphate [cytosol] + Trehalose [cytosol]. Trehalose  transport via ABC system, encoded by gene811. MetaNetX MNXR104930.
- H+ [extracellular space] + L-Tryptophan [extracellular space] -> H+ [cytosol] + L-Tryptophan [cytosol]. L tryptophan reversible transport via proton symport, no gene assigned. Rhea 28879, 28880; MetaNetX MNXR104950.
- ATP [cytosol] + H2O [cytosol] + Thiosulfate [extracellular space] -> ADP [cytosol] + H+ [cytosol] + Phosphate [cytosol] + Thiosulfate [cytosol]. Thiosulfate transport via ABC system (EC 3.6.3.25), encoded by gene484. Rhea 29871, 29872; MetaNetX MNXR104964.
- H+ [extracellular space] + L-Tyrosine [extracellular space] -> H+ [cytosol] + L-Tyrosine [cytosol]. L tyrosine reversible transport via proton symport, no gene assigned. Rhea 28875, 28876; MetaNetX MNXR105003.
- H+ [extracellular space] + Uracil [extracellular space] -> H+ [cytosol] + Uracil [cytosol]. Uracil transport in via proton symport, no gene assigned. Rhea 29239, 29240; MetaNetX MNXR105148.
- ATP [cytosol] + H2O [cytosol] + L-Valine [extracellular space] -> ADP [cytosol] + H+ [cytosol] + Phosphate [cytosol] + L-Valine [cytosol]. L-valine transport via ABC system, encoded by gene337 or gene338. Rhea 29803, 29804; MetaNetX MNXR105187.
- H+ [extracellular space] + L-Valine [extracellular space] -> H+ [cytosol] + L-Valine [cytosol]. L valine reversible transport via proton symport, no gene assigned. MetaNetX MNXR105188.
- ATP [cytosol] + H2O [cytosol] + Xylotriose [extracellular space] -> ADP [cytosol] + H+ [cytosol] + Phosphate [cytosol] + Xylotriose [cytosol]. Xylotriose ABC transport, encoded by gene352 and gene353 and gene355. MetaNetX MNXR105250.
- ATP [cytosol] + H2O [cytosol] + Xylobiose [extracellular space] -> ADP [cytosol] + H+ [cytosol] + Phosphate [cytosol] + Xylobiose [cytosol]. Xylobiose ABC transport, encoded by gene352 and gene353 and gene355. MetaNetX MNXR105252.
- ATP [cytosol] + H2O [cytosol] + D-Xylose [extracellular space] -> ADP [cytosol] + H+ [cytosol] + Phosphate [cytosol] + D-Xylose [cytosol]. D-xylose transport via ABC system, encoded by (gene352 and gene353) or (gene352 and gene353 and gene355). Rhea 29899, 29900; MetaNetX MNXR105268.
- ATP [cytosol] + H2O [cytosol] + Zinc [extracellular space] -> ADP [cytosol] + H+ [cytosol] + Phosphate [cytosol] + Zinc [cytosol]. Zinc transport via ABC system (EC 3.6.3.5), encoded by gene719. Rhea 29795, 29796; MetaNetX MNXR105281.
- Folate [extracellular space] -> Folate [cytosol]. Facilitated diffusion, encoded by gene149 and gene150 and gene151. MetaNetX MNXR105408.
- Arabinoxylan oligosaccharide (xylose,n=4. arabinose,n=2) [extracellular space] + 2 ATP [cytosol] + H2O [cytosol] -> Arabinoxylan oligosaccharide (xylose,n=4. arabinose,n=2) [cytosol] + 2 ADP [cytosol] + H+ [cytosol] + 2 Phosphate [cytosol]. ABC transporter arabinoxylan oligosaccharide (xylose,n=4. arabinose,n=2), encoded by gene428 and gene429.
- Arabinoxylan oligosaccharide (xylose,n=3. arabinose,n=1) [extracellular space] + 2 ATP [cytosol] + H2O [cytosol] -> Arabinoxylan oligosaccharide (xylose,n=3. arabinose,n=1) [cytosol] + 2 ADP [cytosol] + H+ [cytosol] + 2 Phosphate [cytosol]. ABC transporter arabinoxylan oligosaccharide (xylose,n=3. arabinose,n=1), encoded by gene428 and gene429.
- Butyrate (n-C4:0) [cytosol] -> Butyrate (n-C4:0) [extracellular space]. Diffusion of but, spontaneous (no gene).
- Hexanoate (n-C6:0) [cytosol] <-> Hexanoate (n-C6:0) [extracellular space]. Diffusion of hxa, spontaneous (no gene).
- Arabinoxylan oligosaccharide (xylose,n=2. arabinose,n=1) [extracellular space] + 2 ATP [cytosol] + H2O [cytosol] -> Arabinoxylan oligosaccharide (xylose,n=2. arabinose,n=1) [cytosol] + 2 ADP [cytosol] + H+ [cytosol] + 2 Phosphate [cytosol]. ABC transporter arabinoxylan oligosaccharide (xylose,n=2. arabinose,n=1), encoded by gene428 and gene429.
- Arabinoxylan oligosaccharide (xylose,n=3. arabinose,n=2) [extracellular space] + 2 ATP [cytosol] + H2O [cytosol] -> Arabinoxylan oligosaccharide (xylose,n=3. arabinose,n=2) [cytosol] + 2 ADP [cytosol] + H+ [cytosol] + 2 Phosphate [cytosol]. ABC transporter arabinoxylan oligosaccharide (xylose,n=3. arabinose,n=2), encoded by gene428 and gene429.
- Arabinoxylan oligosaccharide (xylose,n=4. arabinose,n=1) [extracellular space] + 2 ATP [cytosol] + H2O [cytosol] -> Arabinoxylan oligosaccharide (xylose,n=4. arabinose,n=1) [cytosol] + 2 ADP [cytosol] + H+ [cytosol] + 2 Phosphate [cytosol]. ABC transporter arabinoxylan oligosaccharide (xylose,n=4. arabinose,n=1), encoded by gene428 and gene429.
- Cellulose (n=4 repeating units) [extracellular space] + 2 ATP [cytosol] + H2O [cytosol] -> Cellulose (n=4 repeating units) [cytosol] + 2 ADP [cytosol] + H+ [cytosol] + 2 Phosphate [cytosol]. ABC transporter cellodextrin G4, encoded by gene1435 and gene1436.
- Cellobiose [extracellular space] + 2 ATP [cytosol] + H2O [cytosol] -> Cellobiose [cytosol] + 2 ADP [cytosol] + H+ [cytosol] + 2 Phosphate [cytosol]. ABC transporter cellobiose, encoded by gene1435 and gene1436.
- Cellulose (n=3 repeating units) [extracellular space] + 2 ATP [cytosol] + H2O [cytosol] -> Cellulose (n=3 repeating units) [cytosol] + 2 ADP [cytosol] + H+ [cytosol] + 2 Phosphate [cytosol]. ABC transporter cellodextrin G3, encoded by gene1435 and gene1436.
- R Acetoin [extracellular space] + ATP [cytosol] + H2O [cytosol] -> R Acetoin [cytosol] + ADP [cytosol] + H+ [cytosol] + Phosphate [cytosol]. Acetoin transport via ABC system, encoded by gene1038 or gene492. MetaNetX MNXR95424.
- R Acetoin [cytosol] + ATP [cytosol] + H2O [cytosol] -> R Acetoin [extracellular space] + ADP [cytosol] + H+ [cytosol] + Phosphate [cytosol]. Acetoin efflux  via ABC system, encoded by gene492. MetaNetX MNXR95425.
- Co2+ [cytosol] <-> Co2+ [extracellular space]. Cobalt (Co+2) transport via diffusion (extracellular to cytoplasm), encoded by gene206 or gene887. Rhea 28578, 28579; MetaNetX MNXR96821.
- ATP [cytosol] + Co2+ [extracellular space] + H2O [cytosol] -> ADP [cytosol] + Co2+ [cytosol] + H+ [cytosol] + Phosphate [cytosol]. Cobalt transport via ABC system, encoded by gene149 and gene150 and gene151. Rhea 32779, 32780; MetaNetX MNXR96862.
Boundary reactions, extracellular space, both ways: Chloride; Iron (Fe3+).

Genes: gene1038, gene492, gene337, gene338, gene222, gene382, gene149, gene150, gene151, gene486, gene719, gene354, gene355, gene206, gene887, gene116, gene160, gene353, gene630, gene459, gene460, gene566, gene418, gene970, gene811, gene1446, gene1447, gene739, gene210, gene614, gene869, gene166, gene870, gene871, gene1171, gene134, gene135, gene117, gene133, gene699, gene747, gene1235, gene1236, gene1237, gene1238, gene328, gene329, gene330, gene629, gene631, gene632, gene1386, gene1387, gene1388, gene1389, gene352, gene484, gene428, gene429, gene1435, gene1436